Pathway: Purine metabolism - Cardinium endosymbiont of Sogatella furcifera
KEGG pathway cec00230
Organism: Cardinium endosymbiont of Sogatella furcifera (Prokaryotes > Bacteria > Bacteroidota > Cardinium)
Genes are placed on KEGG's reference pathway by orthology. The organism may not use every step.
Class: Metabolism > Nucleotide metabolism

Deoxyribonucleotide biosynthesis, ADP/GDP/CDP/UDP => dATP/dGTP/dCTP/dUTP (module M00053, complete in this genome):
1) ADP => dADP. dADP + Thioredoxin disulfide + H2O <=> Thioredoxin + ADP (R02017, EC 1.17.4.1). Catalysed by ribonucleoside-diphosphate reductase alpha chain: CE557_293; ribonucleoside-diphosphate reductase beta chain: CE557_291.
2) dADP <=> dATP. ATP + dADP <=> ADP + dATP (R01137, EC 2.7.4.6). Catalysed by nucleoside-diphosphate kinase: CE557_328.
3) New starting compound: GDP => dGDP. dGDP + Thioredoxin disulfide + H2O <=> GDP + Thioredoxin (R02019, EC 1.17.4.1). Catalysed by ribonucleoside-diphosphate reductase alpha chain: CE557_293; ribonucleoside-diphosphate reductase beta chain: CE557_291.
4) dGDP <=> dGTP. ATP + dGDP <=> ADP + dGTP (R01857, EC 2.7.4.6). Catalysed by nucleoside-diphosphate kinase: CE557_328.
5) New starting compound: CDP => dCDP. dCDP + Thioredoxin disulfide + H2O <=> Thioredoxin + CDP (R02024, EC 1.17.4.1). Catalysed by ribonucleoside-diphosphate reductase alpha chain: CE557_293; ribonucleoside-diphosphate reductase beta chain: CE557_291.
6) dCDP => dCTP. ATP + dCDP <=> ADP + dCTP (R02326, EC 2.7.4.6). Catalysed by nucleoside-diphosphate kinase: CE557_328.
7) New starting compound: UDP => dUDP. dUDP + Thioredoxin disulfide + H2O <=> Thioredoxin + UDP (R02018, EC 1.17.4.1). Catalysed by ribonucleoside-diphosphate reductase alpha chain: CE557_293; ribonucleoside-diphosphate reductase beta chain: CE557_291.
8) dUDP => dUTP. ATP + dUDP <=> ADP + dUTP (R02331, EC 2.7.4.6). Catalysed by nucleoside-diphosphate kinase: CE557_328.

Adenine ribonucleotide biosynthesis, IMP => ADP,ATP (module M00049, partly present):
1) IMP => N6-(1,2-Dicarboxyethyl)-AMP. Reaction R01135. No gene is listed for this step.
2) N6-(1,2-Dicarboxyethyl)-AMP => AMP. Reaction R01083. No gene is listed for this step.
3) AMP <=> ADP. ATP + AMP <=> 2 ADP (R00127, EC 2.7.4.3). Catalysed by adenylate kinase: CE557_294.
4) ADP <=> ATP. ATP + NDP <=> ADP + Nucleoside triphosphate (R00331, EC 2.7.4.6). Catalysed by nucleoside-diphosphate kinase: CE557_328.

Further reactions:
- GDP <=> GTP. ATP + GDP <=> ADP + GTP (R00330, EC 2.7.4.6). Catalysed by nucleoside-diphosphate kinase: CE557_328.
- dAMP <=> dADP. ATP + dAMP <=> ADP + dADP (R01547, EC 2.7.4.3). Catalysed by adenylate kinase: CE557_294.
- dGTP => dGMP. dGTP + H2O <=> dGMP + Diphosphate (R01855, EC 3.6.1.-). Catalysed by XTP/dITP diphosphohydrolase: CE557_138.
- dZDP => dZTP. dZDP + ATP <=> dZTP + ADP (R12853, EC 2.7.4.6). Catalysed by nucleoside-diphosphate kinase: CE557_328.
- GTP => Guanosine 3'-diphosphate 5'-triphosphate. ATP + GTP <=> AMP + Guanosine 3'-diphosphate 5'-triphosphate (R00429, EC 2.7.6.5). Catalysed by GTP diphosphokinase / guanosine-3',5'-bis(diphosphate) 3'-diphosphatase: CE557_475, CE557_756.
- Guanosine 3'-diphosphate 5'-triphosphate <=> Guanosine 3',5'-bis(diphosphate). Guanosine 3'-diphosphate 5'-triphosphate + H2O <=> Guanosine 3',5'-bis(diphosphate) + Orthophosphate (R03409, EC 3.6.1.11, 3.6.1.40). Catalysed by exopolyphosphatase / guanosine-5'-triphosphate,3'-diphosphate pyrophosphatase: CE557_479.
- Guanosine 3',5'-bis(diphosphate) <=> GDP. Guanosine 3',5'-bis(diphosphate) + H2O <=> GDP + Diphosphate (R00336, EC 3.1.7.2). Catalysed by GTP diphosphokinase / guanosine-3',5'-bis(diphosphate) 3'-diphosphatase: CE557_475, CE557_756; guanosine-3',5'-bis(diphosphate) 3'-pyrophosphohydrolase: CE557_039.
- IDP <=> ITP. ATP + IDP <=> ADP + ITP (R00722, EC 2.7.4.6). Catalysed by nucleoside-diphosphate kinase: CE557_328.
- ITP => IMP. ITP + H2O <=> IMP + Diphosphate (R00720, EC 3.6.1.66). Catalysed by XTP/dITP diphosphohydrolase: CE557_138.
- XTP => Xanthosine 5'-phosphate. XTP + H2O <=> Xanthosine 5'-phosphate + Diphosphate (R02720, EC 3.6.1.66). Catalysed by XTP/dITP diphosphohydrolase: CE557_138.
- dIDP <=> dITP. ATP + dIDP <=> ADP + dITP (R03530, EC 2.7.4.6). Catalysed by nucleoside-diphosphate kinase: CE557_328.
- dITP => 2'-Deoxyinosine 5'-phosphate. dITP + H2O <=> 2'-Deoxyinosine 5'-phosphate + Diphosphate (R03531, EC 3.6.1.66). Catalysed by XTP/dITP diphosphohydrolase: CE557_138.

Modules complete in this genome:
- Deoxyribonucleotide biosynthesis, ADP/GDP/CDP/UDP => dATP/dGTP/dCTP/dUTP (M00053)
